One subsystem of Path2Models BMID000000140271, a genome-scale metabolic model of Ferrimonas balearica (strain DSM 9799 / CCM 4581 / PAT): 8 reactions and 16 genes.
The model assigns no subsystems; reactions are grouped by the KEGG pathway of their KEGG reaction, so a group may be only a fragment of its pathway. Arrows are two-way because the pipeline did not curate directions.

reaction | equation | compartment | EC | gene rule | PMID
ATP:(R)-glycerate 3-phosphotransferase | H(+) + 3-phospho-D-glycerate + ADP <=> D-glycerate + ATP | intracellular | 2.7.1.31 | FBAL_RS06895 or MetaCyc_GHY2_1399_MONOMER | -
D-Glyceraldehyde:NAD+ oxidoreductase | H2O + D-glyceraldehyde + NAD(+) <=> 2 H(+) + NADH(2-) + D-glycerate | intracellular | 1.2.1.3 | exaC or MetaCyc_GHY2_979_MONOMER or MetaCyc_GHY2_1191_MONOMER | -
acyl-CoA:1-acyl-sn-glycerol-3-phosphate 2-O-acyltransferase | a 1,2-diacylglycerol-3-phosphate + CoA <=> 1-acyl-sn-glycerol 3-phosphate + acyl-CoA | intracellular | 2.3.1.51 | FBAL_RS16780 or MetaCyc_GHY2_3412_MONOMER | -
acyl-CoA:sn-glycerol-3-phosphate 1-O-acyltransferase | CoA + 1-acyl-sn-glycerol 3-phosphate <=> acyl-CoA + sn-glycerol 3-phosphate(2-) | intracellular | 2.3.1.15 | plsB or plsX or plsY or MetaCyc_GHY2_187_MONOMER | -
ATP:glycerol 3-phosphotransferase | H(+) + sn-glycerol 3-phosphate(2-) + ADP <=> ATP + alditol | intracellular | 2.7.1.30 | glpK or MetaCyc_GHY2_52_MONOMER | -
sn-glycerol-3-phosphate phosphohydrolase | H2O + sn-glycerol 3-phosphate(2-) <=> alditol + phosphate | intracellular | 3.1.3.21 | glpK | -
ATP:1,2-diacylglycerol 3-phosphotransferase | H(+) + a 1,2-diacylglycerol-3-phosphate + ADP <=> ATP + 1,2-diacyl-sn-glycerol | intracellular | 2.7.1.107 | FBAL_RS02765 or MetaCyc_GHY2_793_MONOMER or MetaCyc_GHY2_556_MONOMER | -
1,2-diacyl-sn-glycerol 3-phosphate phosphohydrolase | 1,2-diacyl-sn-glycerol + phosphate <=> a 1,2-diacylglycerol-3-phosphate + H2O | intracellular | 3.1.3.4, 3.1.3.81 | FBAL_RS02765 | -

Subsystem: Glycerolipid metabolism